Reactions with no subsystem in Rhodovulum sulfidophilum (part 2 of 2)
Subsystem of KBase model GCF_001548075.1, a genome-scale metabolic model of Rhodovulum sulfidophilum. It holds 210 reactions and 204 genes.

98. 8-methyl-3-hydroxy-decanoyl-ACP hydro-lyase, EC 4.2.1.0
   8-methyl-3-hydroxy-decanoyl-ACP → H2O + 8-methyl-trans-dec-2-enoyl-ACP  (cytosol)

99. 8-methyl-trans-dec-2-enoyl-ACP:NAD+ oxidoreductase (A-specific), EC 1.3.1.0
   NADH + H+ + 8-methyl-trans-dec-2-enoyl-ACP → NAD + 8-methyl-decanoyl-ACP  (cytosol)
   Genes: NHU_RS12650 and NHU_RS04885 and NHU_RS13030

100. 8-methyl-decanoyl-ACP:malonyl-[acyl-carrier-protein] C-acyltransferase (decarboxylating), EC 2.3.1.0
   Malonyl-acyl-carrierprotein- + 8-methyl-decanoyl-ACP → CO2 + ACP + 10-methyl-3-oxo-dodecanoyl-ACP  (cytosol)
   Genes: NHU_RS06730 and NHU_RS13795

101. 10-methyl-3-oxo-dodecanoyl-ACP:NADP+ oxidoreductase, EC 1.1.1.0
   NADPH + H+ + 10-methyl-3-oxo-dodecanoyl-ACP ⇌ NADP + 10-methyl-3-hydroxy-dodecanoyl-ACP  (cytosol)
   Genes: NHU_RS00520 and NHU_RS10885 and NHU_RS20820 and NHU_RS20850

102. 10-methyl-3-hydroxy-dodecanoyl-ACP hydro-lyase, EC 4.2.1.0
   10-methyl-3-hydroxy-dodecanoyl-ACP → H2O + 10-methyl-trans-dodec-2-enoyl-ACP  (cytosol)

103. 10-methyl-trans-dodec-2-enoyl-ACP:NAD+ oxidoreductase (A-specific), EC 1.3.1.0
   NADH + H+ + 10-methyl-trans-dodec-2-enoyl-ACP → NAD + 10-methyl-dodecanoyl-ACP  (cytosol)
   Genes: NHU_RS12650 and NHU_RS04885 and NHU_RS13030

104. 10-methyl-dodecanoyl-ACP:malonyl-[acyl-carrier-protein] C-acyltransferase (decarboxylating), EC 2.3.1.0
   Malonyl-acyl-carrierprotein- + 10-methyl-dodecanoyl-ACP → CO2 + ACP + 12-methyl-3-oxo-tetra-decanoyl-ACP  (cytosol)
   Genes: NHU_RS06730 and NHU_RS13795

105. 12-methyl-3-oxo-tetra-decanoyl-ACP:NADP+ oxidoreductase, EC 1.1.1.0
   NADPH + H+ + 12-methyl-3-oxo-tetra-decanoyl-ACP ⇌ NADP + 12-methyl-3-hydroxy-tetra-decanoyl-ACP  (cytosol)
   Genes: NHU_RS00520 and NHU_RS10885 and NHU_RS20820 and NHU_RS20850

106. 12-methyl-3-hydroxy-tetra-decanoyl-ACP hydro-lyase, EC 4.2.1.0
   12-methyl-3-hydroxy-tetra-decanoyl-ACP → H2O + 12-methyl-trans-tetra-dec-2-enoyl-ACP  (cytosol)

107. 12-methyl-trans-tetra-dec-2-enoyl-ACP:NAD+ oxidoreductase (A-specific), EC 1.3.1.0
   NADH + H+ + 12-methyl-trans-tetra-dec-2-enoyl-ACP → NAD + 12-methyl-tetra-decanoyl-ACP  (cytosol)
   Genes: NHU_RS12650 and NHU_RS04885 and NHU_RS13030

108. 12-methyl-tetra-decanoyl-ACP:malonyl-[acyl-carrier-protein] C-acyltransferase (decarboxylating), EC 2.3.1.0
   Malonyl-acyl-carrierprotein- + 12-methyl-tetra-decanoyl-ACP → CO2 + ACP + 14-methyl-3-oxo-hexa-decanoyl-ACP  (cytosol)
   Genes: NHU_RS06730 and NHU_RS13795

109. 14-methyl-3-oxo-hexa-decanoyl-ACP:NADP+ oxidoreductase, EC 1.1.1.0
   NADPH + H+ + 14-methyl-3-oxo-hexa-decanoyl-ACP ⇌ NADP + 14-methyl-3-hydroxy-hexa-decanoyl-ACP  (cytosol)
   Genes: NHU_RS00520 and NHU_RS10885 and NHU_RS20820 and NHU_RS20850

110. 14-methyl-3-hydroxy-hexa-decanoyl-ACP hydro-lyase, EC 4.2.1.0
   14-methyl-3-hydroxy-hexa-decanoyl-ACP → H2O + 14-methyl-trans-hexa-dec-2-enoyl-ACP  (cytosol)

111. 14-methyl-trans-hexa-dec-2-enoyl-ACP:NAD+ oxidoreductase (A-specific), EC 1.3.1.0
   NADH + H+ + 14-methyl-trans-hexa-dec-2-enoyl-ACP → NAD + 14-methyl-hexa-decanoyl-ACP  (cytosol)
   Genes: NHU_RS12650 and NHU_RS04885 and NHU_RS13030

112. anteisoheptadecanoyl-lipoteichoic acid synthesis (n=24), linked, N-acetylglucosamine substituted, EC 2.7.8.-
   24 UDP-N-acetylglucosamine + Anteisoheptadecanoyllipoteichoic acid (n=24), linked, unsubstituted ⇌ 24 UDP + Anteisoheptadecanoyllipoteichoic acid (n=24), linked, N-acetyl-D-glucosamine  (cytosol)
   Genes: NHU_RS07030

113. citrate hydroxymutase, EC 4.2.1.3
   Citrate ⇌ Isocitrate  (cytosol)
   Genes: NHU_RS13860

114. carbamate hydro-lyase, EC 4.2.1.104
   H2O + Cyanate → Carbamate  (cytosol)
   Genes: NHU_RS04285

115. DNA replication
   → DNA replication  (cytosol)
   Genes: NHU_RS07370 and NHU_RS09660 and NHU_RS19520 and NHU_RS19445 and NHU_RS05530 and NHU_RS04640 and NHU_RS07410 and NHU_RS08715 and NHU_RS17670 and NHU_RS08435 and NHU_RS01195 and NHU_RS16700 and NHU_RS00225 and NHU_RS13130 and NHU_RS09720 and NHU_RS06015 and NHU_RS17045 and NHU_RS07365 and NHU_RS11730 and NHU_RS17025 and NHU_RS17030 and NHU_RS00165 and NHU_RS03705 and NHU_RS05240 and NHU_RS18260

116. aminopeptidase, EC 3.4.13.18
   H2O + gly-asp-L ⇌ Glycine + L-Aspartate  (cytosol)
   Genes: NHU_RS18460 or NHU_RS12745 or NHU_RS06425 or NHU_RS18585

117. Gly-Phe aminopeptidase, EC 3.4.11.2
   H2O + Gly-Phe ⇌ Glycine + L-Phenylalanine  (cytosol)
   Genes: NHU_RS18460 or NHU_RS12745 or NHU_RS06425 or NHU_RS18585

118. aminopeptidase, EC 3.4.13.18
   H2O + L-alanylglycine ⇌ Glycine + L-Alanine  (cytosol)
   Genes: NHU_RS18460 or NHU_RS12745 or NHU_RS06425 or NHU_RS18585

119. Gly-Try aminopeptidase, EC 3.4.11.2
   H2O + Gly-Tyr ⇌ Glycine + L-Tyrosine  (cytosol)
   Genes: NHU_RS18460 or NHU_RS12745 or NHU_RS06425 or NHU_RS18585

120. aminopeptidase, EC 3.4.13.18
   H2O + Gly-Gln ⇌ Glycine + L-Glutamine  (cytosol)
   Genes: NHU_RS18460 or NHU_RS12745 or NHU_RS06425 or NHU_RS18585

121. Gly-Cys aminopeptidase, EC 3.4.11.2
   H2O + Gly-Cys ⇌ Glycine + L-Cysteine  (cytosol)
   Genes: NHU_RS18460 or NHU_RS12745 or NHU_RS06425 or NHU_RS18585

122. methionyl aminopeptidase
   H2O + gly-glu-L ⇌ L-Glutamate + Glycine  (cytosol)
   Genes: NHU_RS18460 or NHU_RS12745 or NHU_RS06425 or NHU_RS18585

123. 10-Formyltetrahydrofolate:L-glutamate ligase (ADP-forming), EC 6.3.2.12, 6.3.2.17
   ATP + L-Glutamate + 10-Formyltetrahydrofolate → ADP + Phosphate + H+ + 10-Formyl-THF-L-glutamate  (cytosol)
   Genes: NHU_RS18520

124. methionyl aminopeptidase
   H2O + ala-L-glu-L ⇌ L-Glutamate + L-Alanine  (cytosol)
   Genes: NHU_RS18460 or NHU_RS12745 or NHU_RS06425 or NHU_RS18585

125. 4-Hydroxy-L-glutamate:2-oxoglutarate aminotransferase, EC 2.6.1.23
   2-Oxoglutarate + 4-Hydroxy-L-glutamate ⇌ L-Glutamate + 4-Hydroxy-2-oxoglutarate  (cytosol)
   Genes: NHU_RS20915 and NHU_RS07430 and NHU_RS02270 and NHU_RS12660 and NHU_RS18385

126. gamma-glutamyltranspeptidase family protein, EC 2.3.2.2
   L-Glutamate + H+ + L-3-Cyanoalanine → H2O + CO2 + gamma-Glutamyl-3-aminopropiononitrile  (cytosol)
   Genes: NHU_RS01115 and NHU_RS11045 and NHU_RS04390

127. methionyl aminopeptidase
   H2O + ala-L-Thr-L ⇌ L-Alanine + L-Threonine  (cytosol)
   Genes: NHU_RS18460 or NHU_RS12745 or NHU_RS06425 or NHU_RS18585

128. aminopeptidase, EC 3.4.13.18
   H2O + Ala-Gln ⇌ L-Alanine + L-Glutamine  (cytosol)
   Genes: NHU_RS18460 or NHU_RS12745 or NHU_RS06425 or NHU_RS18585

129. aminopeptidase, EC 3.4.13.18
   H2O + ala-L-asp-L ⇌ L-Alanine + L-Aspartate  (cytosol)
   Genes: NHU_RS18460 or NHU_RS12745 or NHU_RS06425 or NHU_RS18585

130. aminopeptidase, EC 3.4.13.18
   H2O + Ala-His ⇌ L-Alanine + L-Histidine  (cytosol)
   Genes: NHU_RS18460 or NHU_RS12745 or NHU_RS06425 or NHU_RS18585

131. methionyl aminopeptidase
   H2O + H+ + met-L-ala-L ⇌ L-Alanine + L-Methionine  (cytosol)
   Genes: NHU_RS18460 or NHU_RS12745 or NHU_RS06425 or NHU_RS18585

132. aminopeptidase, EC 3.4.13.18
   H2O + Gly-Met ⇌ Glycine + L-Methionine  (cytosol)
   Genes: NHU_RS18460 or NHU_RS12745 or NHU_RS06425 or NHU_RS18585

133. Gly-Leu aminopeptidase, EC 3.4.11.2
   H2O + Gly-Leu ⇌ Glycine + L-Leucine  (cytosol)
   Genes: NHU_RS18460 or NHU_RS12745 or NHU_RS06425 or NHU_RS18585

134. methionyl aminopeptidase
   H2O + gly-asn-L ⇌ Glycine + L-Asparagine  (cytosol)
   Genes: NHU_RS18460 or NHU_RS12745 or NHU_RS06425 or NHU_RS18585

135. rxn11940
   H2O + NAD + Mg-Protoporphyrin IX 13-monomethyl ester ⇌ NADH + H+ + 13(1)-Hydroxy-Mg-protoporphyrin IX 13-monomethyl ester  (cytosol)
   Genes: NHU_RS14390

136. rxn11941
   NAD + 13(1)-Hydroxy-Mg-protoporphyrin IX 13-monomethyl ester ⇌ NADH + H+ + 13(1)-Oxo-Mg-protoporphyrin IX 13-monomethyl ester  (cytosol)
   Genes: NHU_RS14390

137. rxn11942
   NAD + 13(1)-Oxo-Mg-protoporphyrin IX 13-monomethyl ester ⇌ NADH + 2 H+ + Divinylprotochlorophyllide  (cytosol)
   Genes: NHU_RS14390

138. NAD kinase (dTTP), EC 2.7.1.23
   NAD + TTP ⇌ NADP + H+ + dTDP  (cytosol)
   Genes: NHU_RS05685

139. palmitoyl-lipoteichoic acid synthesis (n=24), linked, N-acetylglucosamine substituted, EC 2.7.8.-
   24 UDP-N-acetylglucosamine + Palmitoyllipoteichoic acid (n=24), linked, unsubstituted ⇌ 24 UDP + Palmitoyllipoteichoic acid (n=24), linked, N-acetyl-D-glucosamine  (cytosol)
   Genes: NHU_RS07030

140. methionyl aminopeptidase
   H2O + gly-pro-L → Glycine + L-Proline  (cytosol)
   Genes: NHU_RS18460 or NHU_RS12745 or NHU_RS06425 or NHU_RS18585

141. (S)-2-methylbutanoyl-CoA:oxygen 2,3-oxidoreductase, EC 1.3.99.2
   O2 + 2 2-Methylbutyryl-CoA → 2 H2O + 2 Tiglyl-CoA  (cytosol)
   Genes: NHU_RS17490 and NHU_RS21175 and NHU_RS05855 and NHU_RS17560

142. FACOAL150(anteiso), EC 6.2.1.3
   ATP + CoA + fa4 → PPi + AMP + fa4coa  (cytosol)
   Genes: NHU_RS17595 and NHU_RS17925 and NHU_RS15825 and NHU_RS08965 and NHU_RS18130 and NHU_RS21405

143. anteisopentadecanoyl-lipoteichoic acid synthesis (n=24), linked, N-acetylglucosamine substituted, EC 2.7.8.-
   24 UDP-N-acetylglucosamine + Anteisopentadecanoyllipoteichoic acid (n=24), linked, unsubstituted ⇌ 24 UDP + Anteisopentadecanoyllipoteichoic acid (n=24), linked, N-acetyl-D-glucosamine  (cytosol)
   Genes: NHU_RS07030

144. NCAIR synthetase and NCAIR mutase
   ATP + H2CO3 + AIR → ADP + Phosphate + H+ + 5'-Phosphoribosyl-4-carboxy-5-aminoimidazole  (cytosol)
   Genes: NHU_RS02735 and NHU_RS02740

145. 14-methyl-trans-pentadec-2-enoyl-ACP:NAD+ oxidoreductase (A-specific), EC 1.3.1.0
   NADH + H+ + 14-methyl-trans-pentadec-2-enoyl-ACP → NAD + 14-methyl-pentadecanoyl-ACP  (cytosol)
   Genes: NHU_RS12650 and NHU_RS04885 and NHU_RS13030

146. 4-amino-5-hydroxymethyl-2-methylpyrimidine synthetase
   H2O + AIR ⇌ 0.5 O2 + Phosphate + H+ + Glycolaldehyde + Toxopyrimidine  (cytosol)
   Genes: NHU_RS02345

147. Acetyl-CoA:carbon-dioxide ligase (ADP-forming), EC 6.4.1.2
   Acetyl-CoA + Carboxybiotin-carboxyl-carrier protein → Malonyl-CoA + Holo-[carboxylase]  (cytosol)
   Genes: NHU_RS11570 and NHU_RS13195 and NHU_RS18515

148. 10-methyl-trans-undec-2-enoyl-ACP:NAD+ oxidoreductase (A-specific), EC 1.3.1.0
   NADH + H+ + 10-methyl-trans-undec-2-enoyl-ACP → NAD + 10-methyl-undecanoyl-ACP  (cytosol)
   Genes: NHU_RS12650 and NHU_RS04885 and NHU_RS13030

149. 10-methyl-undecanoyl-ACP:malonyl-[acyl-carrier-protein] C-acyltransferase (decarboxylating), EC 2.3.1.0
   Malonyl-acyl-carrierprotein- + 10-methyl-undecanoyl-ACP → CO2 + ACP + 12-methyl-3-oxo-tridecanoyl-ACP  (cytosol)
   Genes: NHU_RS06730 and NHU_RS13795

150. 12-methyl-3-oxo-tridecanoyl-ACP:NADP+ oxidoreductase, EC 1.1.1.0
   NADPH + H+ + 12-methyl-3-oxo-tridecanoyl-ACP ⇌ NADP + 12-methyl-3-hydroxy-tridecanoyl-ACP  (cytosol)
   Genes: NHU_RS00520 and NHU_RS10885 and NHU_RS20820 and NHU_RS20850

151. 6-methyl-trans-hept-2-enoyl-ACP:NAD+ oxidoreductase (A-specific), EC 1.3.1.0
   NADH + H+ + 6-methyl-trans-hept-2-enoyl-ACP → NAD + 6-methyl-heptanoyl-ACP  (cytosol)
   Genes: NHU_RS12650 and NHU_RS04885 and NHU_RS13030

152. 6-methyl-heptanoyl-ACP:malonyl-[acyl-carrier-protein] C-acyltransferase (decarboxylating), EC 2.3.1.0
   Malonyl-acyl-carrierprotein- + 6-methyl-heptanoyl-ACP → CO2 + ACP + 8-methyl-3-oxo-nonanoyl-ACP  (cytosol)
   Genes: NHU_RS06730 and NHU_RS13795

153. 8-methyl-3-oxo-nonanoyl-ACP:NADP+ oxidoreductase, EC 1.1.1.0
   NADPH + H+ + 8-methyl-3-oxo-nonanoyl-ACP ⇌ NADP + 8-methyl-3-hydroxy-nonanoyl-ACP  (cytosol)
   Genes: NHU_RS20850 and NHU_RS10885 and NHU_RS20820 and NHU_RS00520

154. guanylate kinase (GMP:dATP)
   H+ + dATP + GMP ⇌ GDP + dADP  (cytosol)
   Genes: NHU_RS09275

155. RNA transcription
   → RNA transcription  (cytosol)
   Genes: NHU_RS18940 and NHU_RS04645 and NHU_RS16640 and NHU_RS19025 and NHU_RS18155 and NHU_RS16360 and NHU_RS16635 and NHU_RS16190 and NHU_RS16485

156. Ferrocytochrome-c:oxygen oxidoreductase, EC 1.7.2.1, 1.9.3.1
   O2 + 4 H+ + 4 Cytochrome c2+ ⇌ 2 H2O + 4 Cytochrome c3+  (cytosol)
   Genes: NHU_RS01260 or NHU_RS01255 or NHU_RS01250 or NHU_RS01245

157. aldehyde dehydrogenase (aminoacetaldehyde, NAD)
   H2O + NAD + Aminoacetaldehyde → NADH + Glycine + 2 H+  (cytosol)
   Genes: NHU_RS14785 and NHU_RS15865 and NHU_RS07165 and NHU_RS12500 and NHU_RS02885 and NHU_RS15920

158. aminopeptidase, EC 3.4.13.18
   H2O + Ala-Leu → L-Alanine + L-Leucine  (cytosol)
   Genes: NHU_RS18460 or NHU_RS12745 or NHU_RS06425 or NHU_RS18585

159. FACOAL170(anteiso), EC 6.2.1.3
   ATP + CoA + fa12 → PPi + AMP + fa12coa  (cytosol)
   Genes: NHU_RS17595 and NHU_RS17925 and NHU_RS08965 and NHU_RS15825 and NHU_RS18130 and NHU_RS21405

160. 2-octaprenyl-6-methoxyphenol hydroxylase
   O2 + 2-Octaprenyl-6-methoxyphenol → H2O + 2-Octaprenyl-6-methoxy-1,4-benzoquinone  (cytosol)
   Genes: NHU_RS04590 and NHU_RS01075

161. Protein biosynthesis
   → Protein biosynthesis  (cytosol)
   Genes: NHU_RS16200 and NHU_RS12865 and NHU_RS09840 and NHU_RS13920 and NHU_RS16355 and NHU_RS16545 and NHU_RS16575 and NHU_RS13150 and NHU_RS17865 and NHU_RS16555 and NHU_RS13145 and NHU_RS04530 and NHU_RS11375 and NHU_RS14515 and NHU_RS07495 and NHU_RS16585 and NHU_RS16650 and NHU_RS14380 and NHU_RS01870 and NHU_RS16540 and NHU_RS05215 and NHU_RS16590 and NHU_RS16515 and NHU_RS13465 and NHU_RS17165 and NHU_RS14650 and NHU_RS11905 and NHU_RS17230 and NHU_RS16495 and NHU_RS14545 and NHU_RS16525 and NHU_RS16195 and NHU_RS11275 and NHU_RS16490 and NHU_RS14540 and NHU_RS16610 and NHU_RS16570 and NHU_RS16625 and NHU_RS16605 and NHU_RS04535 and NHU_RS10915 and NHU_RS07350 and NHU_RS16510 and NHU_RS16580 and NHU_RS10910 and NHU_RS17020 and NHU_RS12465 and NHU_RS07500 and NHU_RS16170 and NHU_RS00455 and NHU_RS16480 and NHU_RS09835 and NHU_RS16655 and NHU_RS16600 and NHU_RS03715 and NHU_RS16535 and NHU_RS16560 and NHU_RS16550 and NHU_RS16565 and NHU_RS16630 and NHU_RS06740 and NHU_RS18300 and NHU_RS16520 and NHU_RS11910 and NHU_RS09200 and NHU_RS06790 and NHU_RS01150 and NHU_RS03525 and NHU_RS16645 and NHU_RS10905 and NHU_RS17220 and NHU_RS13660 and NHU_RS16530 and NHU_RS16595

162. Adenosine 3',5'-bisphosphate 3'-phosphohydrolase, EC 3.1.3.7
   H2O + Adenosine 3-5-bisphosphate → Phosphate + AMP  (cytosol)
   Genes: NHU_RS18880

163. 2-Acetolactate methylmutase, EC 5.4.99.3
   ALCTT ⇌ 2-Oxo-3-hydroxyisovalerate  (cytosol)
   Genes: NHU_RS04575 and NHU_RS07170

164. 3-Oxooctodecanoyl-ACP:malonyl-[acyl-carrier-protein] C-acyltransferase (decarboxylating), EC 2.3.1.0
   hexadecanoyl-acp + Malonyl-acyl-carrierprotein- → CO2 + ACP + 3-Oxooctodecanoyl-ACP  (cytosol)
   Genes: NHU_RS06730 and NHU_RS13795

165. 3-Hydroxyoctodecanoyl-ACP:NADP+ oxidoreductase, EC 1.1.1.0
   NADPH + H+ + 3-Oxooctodecanoyl-ACP ⇌ NADP + 3-Hydroxyoctodecanoyl-ACP  (cytosol)
   Genes: NHU_RS00520 and NHU_RS10885 and NHU_RS20820 and NHU_RS20850

166. isopentadecanoyl-lipoteichoic acid synthesis (n=24), linked, N-acetylglucosamine substituted, EC 2.7.8.-
   24 UDP-N-acetylglucosamine + Isopentadecanoyllipoteichoic acid (n=24), linked, unsubstituted ⇌ 24 UDP + Isopentadecanoyllipoteichoic acid (n=24), linked, N-acetyl-D-glucosamine  (cytosol)
   Genes: NHU_RS07030

167. rxn04132
   H2O + 5-Hydroxyisourate → CO2 + H+ + (R)-Allantoin  (cytosol)

168. D-mannose-6-phosphate aldose-ketose-isomerase, EC 5.3.1.8
   D-mannose-6-phosphate ⇌ D-fructose-6-phosphate  (cytosol)
   Genes: NHU_RS00665

169. ATP:D-fructose 6-phosphotransferase, EC 2.7.1.1, 2.7.1.4
   ATP + D-Fructose ⇌ ADP + H+ + D-fructose-6-phosphate  (cytosol)
   Genes: NHU_RS14610 and NHU_RS16055

170. D-glucose-6-phosphate aldose-ketose-isomerase, EC 5.3.1.9
   D-glucose-6-phosphate ⇌ D-fructose-6-phosphate  (cytosol)
   Genes: NHU_RS06855

171. ATP:5-dehydro-2-deoxy-D-gluconate 6-phosphotransferase
   ATP + DKH ⇌ ADP + H+ + DKHP  (cytosol)
   Genes: NHU_RS20440

172. isoheptadecanoyl-lipoteichoic acid synthesis (n=24), linked, N-acetylglucosamine substituted, EC 2.7.8.-
   24 UDP-N-acetylglucosamine + Isoheptadecanoyllipoteichoic acid (n=24), linked, unsubstituted ⇌ 24 UDP + Isoheptadecanoyllipoteichoic acid (n=24), linked, N-acetyl-D-glucosamine  (cytosol)
   Genes: NHU_RS07030

173. FACOAL140(ISO), EC 6.2.1.3
   ATP + CoA + fa1 → PPi + AMP + fa1coa  (cytosol)
   Genes: NHU_RS17595 and NHU_RS17925 and NHU_RS15825 and NHU_RS08965 and NHU_RS18130 and NHU_RS21405

174. beta-glucosidase (methyl-alpha-D-glucoside), EC 3.2.1.21
   H2O + alpha-Methyl-D-glucoside ⇌ D-Glucose + Methanol  (cytosol)
   Genes: NHU_RS08865

175. D-glucose aldose-ketose-isomerase, EC 5.3.1.5
   D-Glucose ⇌ D-Fructose  (cytosol)
   Genes: NHU_RS17775

176. beta-glucosidase, EC 3.2.1.21
   H2O + beta-Methylglucoside ⇌ D-Glucose + Methanol  (cytosol)
   Genes: NHU_RS08865

177. 4-methyl-trans-pent-2-enoyl-ACP:NAD+ oxidoreductase (A-specific), EC 1.3.1.0
   NADH + H+ + 4-methyl-trans-pent-2-enoyl-ACP → NAD + 4-methyl-pentanoyl-ACP  (cytosol)
   Genes: NHU_RS12650 and NHU_RS04885 and NHU_RS13030

178. 4-methyl-pentanoyl-ACP:malonyl-[acyl-carrier-protein] C-acyltransferase (decarboxylating), EC 2.3.1.0
   Malonyl-acyl-carrierprotein- + 4-methyl-pentanoyl-ACP → CO2 + ACP + 6-methyl-3-oxo-heptanoyl-ACP  (cytosol)
   Genes: NHU_RS06730 and NHU_RS13795

179. 6-methyl-3-oxo-heptanoyl-ACP:NADP+ oxidoreductase, EC 1.1.1.0
   NADPH + H+ + 6-methyl-3-oxo-heptanoyl-ACP ⇌ NADP + 6-methyl-3-hydroxy-heptanoyl-ACP  (cytosol)
   Genes: NHU_RS20850 and NHU_RS10885 and NHU_RS20820 and NHU_RS00520

180. 12-methyl-trans-tridec-2-enoyl-ACP:NAD+ oxidoreductase (A-specific), EC 1.3.1.0
   NADH + H+ + 12-methyl-trans-tridec-2-enoyl-ACP → NAD + 12-methyl-tridecanoyl-ACP  (cytosol)
   Genes: NHU_RS12650 and NHU_RS04885 and NHU_RS13030

181. 12-methyl-tridecanoyl-ACP:malonyl-[acyl-carrier-protein] C-acyltransferase (decarboxylating), EC 2.3.1.0
   Malonyl-acyl-carrierprotein- + 12-methyl-tridecanoyl-ACP → CO2 + ACP + 14-methyl-3-oxo-pentadecanoyl-ACP  (cytosol)
   Genes: NHU_RS06730 and NHU_RS13795

182. 14-methyl-3-oxo-pentadecanoyl-ACP:NADP+ oxidoreductase, EC 1.1.1.0
   NADPH + H+ + 14-methyl-3-oxo-pentadecanoyl-ACP ⇌ NADP + 14-methyl-3-hydroxy-pentadecanoyl-ACP  (cytosol)
   Genes: NHU_RS20850 and NHU_RS10885 and NHU_RS20820 and NHU_RS00520

183. Glycerone phosphate phosphohydrolase (alkaline optimum), EC 3.1.3.1, 3.1.3.2
   H2O + Glycerone-phosphate → Phosphate + Glycerone  (cytosol)
   Genes: NHU_RS11630 and NHU_RS17845 and NHU_RS15520 and NHU_RS01430 and NHU_RS07830

184. glycerol-3-phosphate: acyl-coa acyltransferase (16:0), EC 2.3.1.15
   H+ + Glycerol-3-phosphate + Palmitoyl-CoA → CoA + 1-hexadecanoyl-sn-glycerol 3-phosphate  (cytosol)
   Genes: NHU_RS06735 and NHU_RS13425

185. palmitoyl-1-acylglycerol-3-phosphate O-acyltransferase, EC 2.3.1.51
   Palmitoyl-CoA + 1-hexadecanoyl-sn-glycerol 3-phosphate → CoA + 1,2-dihexadecanoyl-sn-glycerol 3-phosphate  (cytosol)
   Genes: NHU_RS11860

186. 4a-hydroxytetrahydrobiopterin hydro-lyase, EC 4.2.1.96
   4a-Hydroxytetrahydrobiopterin ⇌ H2O + Dihydrobiopterin  (cytosol)
   Genes: NHU_RS18430

187. FACOAL170(ISO), EC 6.2.1.3
   ATP + CoA + fa11 → PPi + AMP + fa11coa  (cytosol)
   Genes: NHU_RS17595 and NHU_RS17925 and NHU_RS15825 and NHU_RS08965 and NHU_RS18130 and NHU_RS21405

188. stearoyl-lipoteichoic acid synthesis (n=24), linked, N-acetylglucosamine substituted, EC 2.7.8.-
   24 UDP-N-acetylglucosamine + Stearoyllipoteichoic acid (n=24), linked, unsubstituted ⇌ 24 UDP + Stearoyllipoteichoic acid (n=24), linked, N-acetyl-D-glucosamine  (cytosol)
   Genes: NHU_RS07030

189. FACOAL150(ISO), EC 6.2.1.3
   ATP + CoA + fa3 → PPi + AMP + fa3coa  (cytosol)
   Genes: NHU_RS17595 and NHU_RS17925 and NHU_RS15825 and NHU_RS08965 and NHU_RS18130 and NHU_RS21405

190. Dihydrolipoamide:NAD+ oxidoreductase, EC 1.8.1.4
   NAD + Dihydrolipoamide ⇌ NADH + H+ + Lipoamide  (cytosol)
   Genes: NHU_RS10240 or NHU_RS15285

191. isohexadecanoyl-lipoteichoic acid synthesis (n=24), linked, N-acetylglucosamine substituted, EC 2.7.8.-
   24 UDP-N-acetylglucosamine + Isohexadecanoyllipoteichoic acid (n=24), linked, unsubstituted ⇌ 24 UDP + Isohexadecanoyllipoteichoic acid (n=24), linked, N-acetyl-D-glucosamine  (cytosol)
   Genes: NHU_RS07030

192. 8-methyl-trans-non-2-enoyl-ACP:NAD+ oxidoreductase (A-specific), EC 1.3.1.0
   NADH + H+ + 8-methyl-trans-non-2-enoyl-ACP → NAD + 8-methyl-nonanoyl-ACP  (cytosol)
   Genes: NHU_RS12650 and NHU_RS04885 and NHU_RS13030

193. 8-methyl-nonanoyl-ACP:malonyl-[acyl-carrier-protein] C-acyltransferase (decarboxylating), EC 2.3.1.0
   Malonyl-acyl-carrierprotein- + 8-methyl-nonanoyl-ACP → CO2 + ACP + 10-methyl-3-oxo-undecanoyl-ACP  (cytosol)
   Genes: NHU_RS06730 and NHU_RS13795

194. 10-methyl-3-oxo-undecanoyl-ACP:NADP+ oxidoreductase, EC 1.1.1.0
   NADPH + H+ + 10-methyl-3-oxo-undecanoyl-ACP ⇌ NADP + 10-methyl-3-hydroxy-undecanoyl-ACP  (cytosol)
   Genes: NHU_RS20850 and NHU_RS10885 and NHU_RS20820 and NHU_RS00520

195. 1,4-alpha-glucan-branching enzyme
   Phosphate + Glycogen ⇌ Glucose-1-phosphate + glycogen(n-1)  (cytosol)
   Genes: NHU_RS08760

196. rxn04133
   H2O + 5-Hydroxyisourate → CO2 + H+ + Allantoin  (cytosol)

197. Acetamide amidohydrolase, EC 3.5.1.4
   H2O + Acetamide → NH3 + Acetate  (cytosol)
   Genes: NHU_RS18970

198. myristoyl-lipoteichoic acid synthesis (n=24), linked, N-acetylglucosamine substituted, EC 2.7.8.-
   24 UDP-N-acetylglucosamine + Myristoyllipoteichoic acid (n=24), linked, unsubstituted ⇌ 24 UDP + Myristoyllipoteichoic acid (n=24), linked, N-acetyl-D-glucosamine  (cytosol)
   Genes: NHU_RS07030

199. trans-Octodec-2-enoyl-ACP:NAD+ oxidoreductase (A-specific), EC 1.3.1.0
   NADH + H+ + trans-Octodec-2-enoyl-ACP → NAD + Octodecanoyl-ACP  (cytosol)
   Genes: NHU_RS12650 and NHU_RS04885 and NHU_RS13030

200. 2-Methylpropanoyl-CoA:oxygen 2,3-oxidoreductase, EC 1.3.99.2
   O2 + 2 Isobutyryl-CoA → 2 H2O + 2 Methacrylyl-CoA  (cytosol)
   Genes: NHU_RS17490 and NHU_RS21175 and NHU_RS05855 and NHU_RS17560

201. isotetradecanoyl-lipoteichoic acid synthesis (n=24), linked, N-acetylglucosamine substituted, EC 2.7.8.-
   24 UDP-N-acetylglucosamine + Isotetradecanoyllipoteichoic acid (n=24), linked, unsubstituted ⇌ 24 UDP + Isotetradecanoyllipoteichoic acid (n=24), linked, N-acetyl-D-glucosamine  (cytosol)
   Genes: NHU_RS07030

202. S-Adenosyl-L-methionine hydrolase, EC 3.3.1.2
   H+ + 5-Methylthioadenosine + L-Homoserine → H2O + S-Adenosyl-L-methionine  (cytosol)

203. 4-hydroxy-benzyl-alcohol dehydrogenase
   NAD + 4-Hydroxy-benzylalcohol → NADH + H+ + p-Hydroxybenzaldehyde  (cytosol)

204. rxn12008, EC 2.5.1.-
   Isopentenyldiphosphate + all-trans-Heptaprenyl diphosphate → PPi + H+ + Farnesylfarnesylgeraniol  (cytosol)

205. menaquinone biosynthesis protein-related, EC 2.5.1.64, 4.1.1.71, 4.1.3.-
   2-Oxoglutarate + H+ + Isochorismate → CO2 + Pyruvate + SHCHC  (cytosol)

206. 2-Acetolactate pyruvate-lyase (carboxylating), EC 2.2.1.6
   TPP + ALCTT ⇌ Pyruvate + 2-Hydroxyethyl-ThPP  (cytosol)
   Genes: NHU_RS11525 and NHU_RS20930 and NHU_RS11530

207. (S)-2-Aceto-2-hydroxybutanoate pyruvate-lyase (carboxylating), EC 2.2.1.6
   2-Oxobutyrate + 2-Hydroxyethyl-ThPP ⇌ TPP + 2-Aceto-2-hydroxybutanoate  (cytosol)
   Genes: NHU_RS11530 and NHU_RS20930 and NHU_RS11525

208. stearoyl-cardiolipin synthase
   2 Phosphatidylglycerol dioctadecanoyl → Glycerol + Stearoylcardiolipin (B. subtilis)  (cytosol)

209. peptide-methionine:thioredoxin-disulfide S-oxidoreductase, EC 1.8.4.12
   H2O + trdox + Peptide-L-methionine ⇌ trdrd + Peptide-L-methionine (R)-S-oxide  (cytosol)
   Genes: NHU_RS06755

210. hydrogen peroxide reductase (thioredoxin), EC 1.11.1.-
   H2O2 + trdrd → 2 H2O + trdox  (cytosol)
   Genes: NHU_RS19215